AGORA2 Salmonella enterica enterica sv Typhimurium LT2: Purine synthesis
Organism: Salmonella enterica enterica sv Typhimurium LT2
13 reactions and 11 genes.

1. adenylsuccinate lyase, EC 4.3.2.2
   N6-(1,2-Dicarboxyethyl)-AMP ⇌ AMP + Fumarate  (cytosol)
   Genes: 99287.1.peg.1193
   Rhea 16856; KEGG R01083; MetaNetX MNXR95493

2. adenylosuccinate lyase, EC 4.3.2.2
   (S)-2-[5-Amino-1-(5-phospho-D-ribosyl)imidazole-4-carboxamido]succinate ⇌ 5-Amino-1-(5-Phospho-D-ribosyl)imidazole-4-carboxamide + Fumarate  (cytosol)
   Genes: 99287.1.peg.1193
   MetaNetX MNXR95494

3. Phosphoribosylaminoimidazolecarboxamide Formyltransferase, EC 2.1.2.3
   10-Formyltetrahydrofolate + 5-Amino-1-(5-Phospho-D-ribosyl)imidazole-4-carboxamide ⇌ 5-Formamido-1-(5-phospho-D-ribosyl)imidazole-4-carboxamide + 5,6,7,8-Tetrahydrofolate  (cytosol)
   Genes: 99287.12.4390_12.peg
   Rhea 22195; KEGG R04560; MetaNetX MNXR95639

4. IMP Cyclohydrolase, EC 2.1.2.3, 3.5.4.10
   H2O + IMP ⇌ 5-Formamido-1-(5-phospho-D-ribosyl)imidazole-4-carboxamide  (cytosol)
   Genes: 99287.12.4390_12.peg
   Rhea 18448; KEGG R01127; MetaNetX MNXR100783

5. Glutamine Phosphoribosyldiphosphate Amidotransferase, EC 2.4.2.14
   L-glutamine + H2O + 5-Phospho-alpha-D-ribose 1-diphosphate → L-glutamate + Diphosphate + 5-Phospho-beta-D-ribosylamine  (cytosol)
   Genes: 99287.12.2500.peg
   Rhea 14908; KEGG R01072; MetaNetX MNXR100287

6. phosphoribosylglycinamide synthetase, EC 6.3.4.13
   ATP + Glycine + 5-Phospho-beta-D-ribosylamine → ADP + N1-(5-Phospho-D-ribosyl)glycinamide + H+ + phosphate  (cytosol)
   Genes: 99287.12.4389.peg
   MetaNetX MNXR69784

7. phosphoribosylglycinamide formyltransferase, irreversible, EC 2.1.2.2
   10-Formyltetrahydrofolate + N1-(5-Phospho-D-ribosyl)glycinamide → N2-Formyl-N1-(5-phospho-D-ribosyl)glycinamide + H+ + 5,6,7,8-Tetrahydrofolate  (cytosol)
   Genes: 99287.12.2639_3.peg
   MetaNetX MNXR2551

8. Phosphoribosylformylglycinamidine Synthase, EC 6.3.5.3
   ATP + N2-Formyl-N1-(5-phospho-D-ribosyl)glycinamide + L-glutamine + H2O → ADP + 2-(Formamido)-N1-(5-phospho-D-ribosyl)acetamidine + L-glutamate + H+ + phosphate  (cytosol)
   Genes: 99287.12.2706_5_6.peg or 99287.12.2706_5_6.peg
   MetaNetX MNXR103165

9. phosphoribosylaminoimidazole synthase, EC 6.3.3.1
   ATP + 2-(Formamido)-N1-(5-phospho-D-ribosyl)acetamidine → ADP + 5-amino-1-(5-phospho-D-ribosyl)imidazole + 2 H+ + phosphate  (cytosol)
   Genes: 99287.12.2638_8.peg
   MetaNetX MNXR103157

10. Phosphoribosylaminoimidazole carboxylase, EC 4.1.1.21
   5-amino-1-(5-phospho-D-ribosyl)imidazole + ATP + Bicarbonate → 5-amino-1-(5-phospho-D-ribosyl)imidazole-4-carboxylate + ADP + H+ + phosphate  (cytosol)
   Genes: 99287.12.566_15.peg
   MetaNetX MNXR79878

11. phosphoribosylaminoimidazolesuccinocarboxamide synthase, EC 6.3.2.6
   5-amino-1-(5-phospho-D-ribosyl)imidazole-4-carboxylate + L-aspartate + ATP → (S)-2-[5-Amino-1-(5-phospho-D-ribosyl)imidazole-4-carboxamido]succinate + ADP + H+ + phosphate  (cytosol)
   Genes: 99287.12.2625_10.peg
   MetaNetX MNXR103158

12. GAR transformylase-T, EC 2.1.2.-
   ATP + Formate + N1-(5-Phospho-D-ribosyl)glycinamide → ADP + N2-Formyl-N1-(5-phospho-D-ribosyl)glycinamide + H+ + phosphate  (cytosol)
   Genes: 99287.1.peg.1823
   MetaNetX MNXR2552

13. Insosine Kinase, EC 2.7.1.73
   ATP + Inosine → ADP + H+ + IMP  (cytosol)
   Genes: 99287.1.peg.476
   Rhea 21143; KEGG R01131; MetaNetX MNXR100845